One subsystem of Path2Models BMID000000142464, a genome-scale metabolic model of Legionella pneumophila subsp. pneumophila (strain Philadelphia 1 / ATCC 33152 / DSM 7513): 4 reactions and 4 genes.
The model assigns no subsystems; reactions are grouped by the KEGG pathway of their KEGG reaction, so a group may be only a fragment of its pathway. Arrows are two-way because the pipeline did not curate directions.

1. acyl-CoA:1-acyl-sn-glycerol-3-phosphate 2-O-acyltransferase, EC 2.3.1.51
   a 1,2-diacylglycerol-3-phosphate + CoA <-> 1-acyl-sn-glycerol 3-phosphate + acyl-CoA  (intracellular)
   Genes: LPE509_02666

2. acyl-CoA:sn-glycerol-3-phosphate 1-O-acyltransferase, EC 2.3.1.15
   CoA + 1-acyl-sn-glycerol 3-phosphate <-> acyl-CoA + sn-glycerol 3-phosphate(2-)  (intracellular)
   Genes: LPE509_00728 or LPE509_01811

3. ATP:glycerol 3-phosphotransferase, EC 2.7.1.30
   H(+) + sn-glycerol 3-phosphate(2-) + ADP <-> ATP + alditol  (intracellular)
   Genes: LPE509_01789

4. sn-glycerol-3-phosphate phosphohydrolase, EC 3.1.3.21
   H2O + sn-glycerol 3-phosphate(2-) <-> alditol + phosphate  (intracellular)
   Genes: LPE509_01789

Genes: LPE509_02666, LPE509_00728, LPE509_01811, LPE509_01789

Subsystem: Glycerolipid metabolism